AGORA 1.03 Ruminococcaceae bacterium D16: Arginine and proline metabolism
Organism: Ruminococcaceae bacterium D16
14 reactions and 23 genes.

- N(2)-acetyl-L-ornithine + Carbamoyl phosphate => N-Acetyl-L-citrulline + phosphate in the cytosol. N-acetylornithine carbamoyltransferase, encoded by 552398.3.peg.442.
- N(2)-acetyl-L-ornithine + 2-Oxoglutarate <=> 2-acetamido-5-oxopentanoate + L-glutamate(1-) in the cytosol. acetylornithine transaminase (EC 2.6.1.11), encoded by 552398.3.peg.1818.
- ATP + L-glutamate(1-) => ADP + L-Glutamate 5-phosphate in the cytosol. glutamate 5-kinase (EC 2.7.2.11), encoded by 552398.3.peg.2459.
- L-Glutamate 5-phosphate + H+ + NADPH <=> L-Glutamate 5-semialdehyde + NADP+ + phosphate in the cytosol. Glutamate-5-semialdehyde dehydrogenase, reversible, encoded by 552398.3.peg.2460.
- N(2)-acetyl-L-ornithine + L-glutamate(1-) <=> N-acetyl-L-glutamate(2-) + Ornithine in the cytosol. ornithine transacetylase (EC 2.3.1.35), encoded by 552398.3.peg.1816 or 552398.3.peg.572.
- N-acetyl-L-glutamate(2-) + ATP => N-acetyl-L-gamma-glutamyl phosphate(3-) + ADP in the cytosol. acetylglutamate kinase (EC 2.7.2.8), encoded by 552398.3.peg.1817 or 552398.3.peg.441.
- Allophanate + H2O + 3 H+ => 2 CO2 + 2 Ammonium in the cytosol. allophanate hydrolase (EC 3.5.1.54), encoded by (552398.3.peg.2326 and 552398.3.peg.2327) or (552398.3.peg.32 and 552398.3.peg.33).
- L-argininium(1+) + H+ => agmatinium(2+) + CO2 in the cytosol. arginine decarboxylase (EC 4.1.1.19), encoded by 552398.3.peg.2863.
- agmatinium(2+) + H2O => Putrescine + Urea in the cytosol. agmatinase (EC 3.5.3.11), encoded by 552398.3.peg.2861.
- 2-Oxoglutarate + erythro-4-hydroxy-L-glutamate(1-) => 4-hydroxy-2-oxoglutarate(2-) + L-glutamate(1-) in the cytosol. L-Erythro-4-Hydroxyglutamate:2-Oxoglutarate Aminotransferase (EC 2.6.1.23), encoded by 552398.3.peg.1536 or 552398.3.peg.1629 or 552398.3.peg.2324 or 552398.3.peg.2890 or 552398.3.peg.3027 or 552398.3.peg.818.
- 4-hydroxy-2-oxoglutarate(2-) <=> glyoxylate + pyruvate in the cytosol. 2-dehydro-3-deoxy-phosphogluconate aldolase (EC 4.1.3.16, 4.1.3.42), encoded by 552398.3.peg.2897.
- 5-Methylthio-5-deoxy-D-ribose 1-phosphate <=> 5-Methylthio-5-deoxy-D-ribulose 1-phosphate in the cytosol. 5-Methylthioribose-1-Phosphate Isomerase (EC 5.3.1.23), encoded by 552398.3.peg.1779.
- NADP+ + L-proline <=> 1-Pyrroline-5-carboxylate + 2 H+ + NADPH in the cytosol. L-ProlineNADP+ 5-oxidoreductase, encoded by 552398.3.peg.2458.
- NAD+ + L-proline => 1-Pyrroline-5-carboxylate + 2 H+ + NADH in the cytosol. L-ProlineNAD+ 5-Oxidoreductase (EC 1.5.1.2, 1.5.99.8), encoded by 552398.3.peg.2458.

Genes: 552398.3.peg.1817, 552398.3.peg.441, 552398.3.peg.442, 552398.3.peg.1818, 552398.3.peg.2861, 552398.3.peg.2326, 552398.3.peg.2327, 552398.3.peg.32, 552398.3.peg.33, 552398.3.peg.2863, 552398.3.peg.2897, 552398.3.peg.1536, 552398.3.peg.1629, 552398.3.peg.2324, 552398.3.peg.2890, 552398.3.peg.3027, 552398.3.peg.818, 552398.3.peg.2460, 552398.3.peg.2459, 552398.3.peg.1779, 552398.3.peg.1816, 552398.3.peg.572, 552398.3.peg.2458